Organism: Escherichia coli (strain SE11)
Category: Metabolite Pathway / Metabolic
Propagated by homology from SMP0641438

Summary
Phospholipids are membrane components in E. coli. The major phospholipids of E. coli are phosphatidylethanolamine, phosphatidylglycerol, and cardiolipin. All phospholipids contain sn-glycerol-3-phosphate esterified with fatty acids at the sn-1 and sn-2 positions. The reaction starts from a glycerone phosphate (dihydroxyacetone phosphate) produced in glycolysis. The glycerone phosphate is transformed into an sn-glycerol 3-phosphate (glycerol 3 phosphate) by NADPH-driven glycerol-3-phosphate dehydrogenase. sn-Glycerol 3-phosphate is transformed to a 1-acyl-sn-glycerol 3-phosphate (lysophosphatidic acid). This can be achieved by an sn-glycerol-3-phosphate acyltransferase that interacts either with a long-chain acyl-CoA or with an acyl-[acp]. The 1-acyl-sn-glycerol 3-phosphate is transformed into a 1,2-diacyl-sn-glycerol 3-phosphate (phosphatidic acid) through a 1-acylglycerol-3-phosphate O-acyltransferase. This compound is then converted into a CPD-diacylglycerol through a CTP phosphatidate cytididyltransferase. CPD-diacylglycerol can be transformed either into an L-1-phosphatidylserine or an L-1-phosphatidylglycerol-phosphate through a phosphatidylserine synthase or a phosphatidylglycerophosphate synthase, respectively. The L-1-phosphatidylserine transforms into L-1-phosphatidylethanolamine through a phosphatidylserine decarboxylase. On the other hand, L-1-phosphatidylglycerol-phosphate gets transformed into an L-1-phosphatidyl-glycerol through a phosphatidylglycerophosphatase. These 2 products combine to produce a cardiolipin and an ethanolamine. The L-1 phosphatidyl-glycerol can also interact with cardiolipin synthase resulting in a glycerol and a cardiolipin.

Pathway: Cardiolipin Biosynthesis CL(16:0/18:1(9Z)/16:0/18:1(9Z)) (SMP0670249)